# Pyrimidine metabolism - Solibacillus silvestris DSM 12223
KEGG pathway ssil00240
Organism: Solibacillus silvestris DSM 12223 (Prokaryotes > Bacteria > Bacilli > Solibacillus)
Projected from a reference pathway through KEGG orthologs, so not all of it need apply to this organism.
Class: Metabolism > Nucleotide metabolism

Pyrimidine degradation, uracil => beta-alanine, thymine => 3-aminoisobutanoate (module M00046, complete in this genome):
1. Uracil <=> 5,6-Dihydrouracil. 5,6-Dihydrouracil + NAD+ <=> Uracil + NADH + H+ (R00977, EC 1.3.1.1). Catalysed by dihydropyrimidine dehydrogenase (NAD+) subunit PreT: SOLI23_14905; dihydropyrimidine dehydrogenase (NAD+) subunit PreA: SOLI23_14900.
2. 5,6-Dihydrouracil <=> 3-Ureidopropionate. 5,6-Dihydrouracil + H2O <=> 3-Ureidopropionate (R02269, EC 3.5.2.2). Catalysed by dihydropyrimidinase: SOLI23_14910.
3. 3-Ureidopropionate => beta-Alanine. 3-Ureidopropionate + H2O <=> beta-Alanine + CO2 + Ammonia (R00905, EC 3.5.1.6). Catalysed by beta-ureidopropionase / N-carbamoyl-L-amino-acid hydrolase: SOLI23_14930.
4. New starting compound: Thymine <=> (R)-5,6-Dihydrothymine. (R)-5,6-Dihydrothymine + NAD+ <=> Thymine + NADH + H+ (R11026, EC 1.3.1.1). Catalysed by dihydropyrimidine dehydrogenase (NAD+) subunit PreT: SOLI23_14905; dihydropyrimidine dehydrogenase (NAD+) subunit PreA: SOLI23_14900.
5. (R)-5,6-Dihydrothymine <=> (R)-3-Ureidoisobutyrate. (R)-5,6-Dihydrothymine + H2O <=> (R)-3-Ureidoisobutyrate (R03055, EC 3.5.2.2). Catalysed by dihydropyrimidinase: SOLI23_14910.
6. (R)-3-Ureidoisobutyrate => (R)-3-Amino-2-methylpropanoate. (R)-3-Ureidoisobutyrate + H2O <=> (R)-3-Amino-2-methylpropanoate + CO2 + Ammonia (R04666, EC 3.5.1.6). Catalysed by beta-ureidopropionase / N-carbamoyl-L-amino-acid hydrolase: SOLI23_14930.

Pyrimidine ribonucleotide biosynthesis, UMP => UDP/UTP,CDP/CTP (module M00052, complete in this genome):
1. UMP <=> UDP. ATP + UMP <=> ADP + UDP (R00158, EC 2.7.4.22). Catalysed by uridylate kinase: pyrH (SOLI23_03745).
2. UDP <=> UTP. ATP + UDP <=> ADP + UTP (R00156, EC 2.7.4.6). Catalysed by nucleoside-diphosphate kinase: SOLI23_05000.
3. UTP => CTP. ATP + UTP + Ammonia <=> ADP + Orthophosphate + CTP (R00571, EC 6.3.4.2). Catalysed by CTP synthase: SOLI23_01430. Alternatively: ATP + UTP + L-Glutamine + H2O <=> ADP + Orthophosphate + CTP + L-Glutamate (R00573, EC 6.3.4.2). Catalysed by CTP synthase: SOLI23_01430.
4. CTP <=> CDP. ATP + CDP <=> ADP + CTP (R00570, EC 2.7.4.6). Catalysed by nucleoside-diphosphate kinase: SOLI23_05000.

De novo pyrimidine biosynthesis, glutamine (+ PRPP) => UMP (module M00051, partly present):
1. L-Glutamine => Carbamoyl phosphate. 2 ATP + L-Glutamine + HCO3- + H2O <=> 2 ADP + Orthophosphate + L-Glutamate + Carbamoyl phosphate (R00575, EC 6.3.5.5). Catalysed by carbamoyl-phosphate synthase large subunit: SOLI23_03215, SOLI23_04045; carbamoyl-phosphate synthase small subunit: SOLI23_03210.
2. Carbamoyl phosphate => N-Carbamoyl-L-aspartate. Carbamoyl phosphate + L-Aspartate <=> Orthophosphate + N-Carbamoyl-L-aspartate (R01397, EC 2.1.3.2). Catalysed by aspartate carbamoyltransferase catalytic subunit: SOLI23_03200.
3. N-Carbamoyl-L-aspartate <=> (S)-Dihydroorotate. (S)-Dihydroorotate + H2O <=> N-Carbamoyl-L-aspartate (R01993, EC 3.5.2.3). Catalysed by dihydroorotase: SOLI23_03205.
4. (S)-Dihydroorotate <=> Orotate. (S)-Dihydroorotate + NAD+ <=> Orotate + H+ + NADH (R01869, EC 1.3.1.14). Catalysed by dihydroorotate dehydrogenase electron transfer subunit: SOLI23_03220; dihydroorotate dehydrogenase (NAD+) catalytic subunit: SOLI23_03225.
5. Orotate + 5-Phospho-alpha-D-ribose 1-diphosphate <=> Orotidine 5'-phosphate. Orotidine 5'-phosphate + Diphosphate <=> Orotate + 5-Phospho-alpha-D-ribose 1-diphosphate (R01870, EC 2.4.2.10). Catalysed by orotate phosphoribosyltransferase: SOLI23_03235.
6. Orotidine 5'-phosphate => UMP. Orotidine 5'-phosphate <=> UMP + CO2 (R00965, EC 4.1.1.23). Catalysed by orotidine-5'-phosphate decarboxylase: SOLI23_03230, SOLI23_09060.

Pyrimidine deoxyribonucleotide biosynthesis, UDP => dTTP (module M00938, partly present):
1. UDP => dUDP. dUDP + Thioredoxin disulfide + H2O <=> Thioredoxin + UDP (R02018, EC 1.17.4.1). Catalysed by ribonucleoside-diphosphate reductase beta chain: SOLI23_05490, SOLI23_06335.
2. dUDP <=> dUTP. ATP + dUDP <=> ADP + dUTP (R02331, EC 2.7.4.6). Catalysed by nucleoside-diphosphate kinase: SOLI23_05000.
3. dUTP => dUMP. dUTP + H2O <=> dUMP + Diphosphate (R02100, EC 3.6.1.23). Catalysed by dUTP diphosphatase: SOLI23_06360.
4. dUMP => dTMP. dUMP + 5,10-Methylenetetrahydrofolate <=> Dihydrofolate + dTMP (R02101, EC 2.1.1.45). Catalysed by thymidylate synthase: SOLI23_08300.
5. dTMP => dTDP. ATP + dTMP <=> ADP + dTDP (R02094, EC 2.7.4.9). Catalysed by dTMP kinase: SOLI23_18605.
6. dTDP <=> dTTP. ATP + dTDP <=> ADP + dTTP (R02093, EC 2.7.4.6). Catalysed by nucleoside-diphosphate kinase: SOLI23_05000.

Deoxyribonucleotide biosynthesis, ADP/GDP/CDP/UDP => dATP/dGTP/dCTP/dUTP (module M00053, partly present):
1. ADP => dADP. dADP + Thioredoxin disulfide + H2O <=> Thioredoxin + ADP (R02017, EC 1.17.4.1). Catalysed by ribonucleoside-diphosphate reductase beta chain: SOLI23_05490, SOLI23_06335.
2. dADP => dATP. ATP + dADP <=> ADP + dATP (R01137, EC 2.7.4.6). Catalysed by nucleoside-diphosphate kinase: SOLI23_05000.
3. New starting compound: GDP => dGDP. dGDP + Thioredoxin disulfide + H2O <=> GDP + Thioredoxin (R02019, EC 1.17.4.1). Catalysed by ribonucleoside-diphosphate reductase beta chain: SOLI23_05490, SOLI23_06335.
4. dGDP => dGTP. ATP + dGDP <=> ADP + dGTP (R01857, EC 2.7.4.6). Catalysed by nucleoside-diphosphate kinase: SOLI23_05000.
5. New starting compound: CDP => dCDP. dCDP + Thioredoxin disulfide + H2O <=> Thioredoxin + CDP (R02024, EC 1.17.4.1). Catalysed by ribonucleoside-diphosphate reductase beta chain: SOLI23_05490, SOLI23_06335.
6. dCDP <=> dCTP. ATP + dCDP <=> ADP + dCTP (R02326, EC 2.7.4.6). Catalysed by nucleoside-diphosphate kinase: SOLI23_05000.
7. New starting compound: UDP => dUDP. Reaction R02018 (SOLI23_05490, SOLI23_06335), as in step 1 of module M00938.
8. dUDP <=> dUTP. Reaction R02331 (SOLI23_05000), as in step 2 of module M00938.

Further reactions:
- Uracil => UMP. UMP + Diphosphate <=> Uracil + 5-Phospho-alpha-D-ribose 1-diphosphate (R00966, EC 2.4.2.9). Catalysed by uracil phosphoribosyltransferase: upp (SOLI23_01535); pyrimidine operon attenuation protein / uracil phosphoribosyltransferase: SOLI23_03190.
- Uridine => UMP. ATP + Uridine <=> ADP + UMP (R00964, EC 2.7.1.48). Catalysed by uridine kinase: SOLI23_07850, SOLI23_11195.
- Uracil <=> Pseudouridine 5'-phosphate. Uracil + D-Ribose 5-phosphate <=> Pseudouridine 5'-phosphate + H2O (R01055, EC 4.2.1.70). Catalysed by pseudouridylate synthase: SOLI23_15660.
- Uridine => UMP. UTP + Uridine <=> UDP + UMP (R00967). Catalysed by uridine kinase: SOLI23_07850, SOLI23_11195.
- Uridine => UMP. GTP + Uridine <=> GDP + UMP (R00968, EC 2.7.1.48). Catalysed by uridine kinase: SOLI23_07850, SOLI23_11195.
- Uridine => UMP. ITP + Uridine <=> IDP + UMP (R00970). Catalysed by uridine kinase: SOLI23_07850, SOLI23_11195.
- Uridine <=> Uracil. Uridine + Orthophosphate <=> Uracil + alpha-D-Ribose 1-phosphate (R01876, EC 2.4.2.2). Catalysed by pyrimidine-nucleoside phosphorylase: deoA (SOLI23_04635).
- Uridine => UMP. dGTP + Uridine <=> dGDP + UMP (R01880). Catalysed by uridine kinase: SOLI23_07850, SOLI23_11195.
- Uridine => UMP. dTTP + Uridine <=> dTDP + UMP (R02097). Catalysed by uridine kinase: SOLI23_07850, SOLI23_11195.
- Uridine => UMP. dCTP + Uridine <=> dCDP + UMP (R02327). Catalysed by uridine kinase: SOLI23_07850, SOLI23_11195.
- Uridine => UMP. dUTP + Uridine <=> dUDP + UMP (R02332). Catalysed by uridine kinase: SOLI23_07850, SOLI23_11195.
- dUMP => dUDP. ATP + dUMP <=> ADP + dUDP (R02098, EC 2.7.4.9). Catalysed by dTMP kinase: SOLI23_18605.
- Deoxyuridine => dUMP. ATP + Deoxyuridine <=> ADP + dUMP (R02099, EC 2.7.1.21). Catalysed by thymidine kinase: SOLI23_01475.
- Deoxyuridine <=> Uracil. Deoxyuridine + Orthophosphate <=> Uracil + 2-Deoxy-D-ribose 1-phosphate (R02484, EC 2.4.2.2). Catalysed by pyrimidine-nucleoside phosphorylase: deoA.
- Thymidine => dTMP. ATP + Thymidine <=> ADP + dTMP (R01567, EC 2.7.1.21). Catalysed by thymidine kinase: SOLI23_01475.
- Thymidine <=> Thymine + 2-Deoxy-D-ribose 1-phosphate. Thymidine + Orthophosphate <=> Thymine + 2-Deoxy-D-ribose 1-phosphate (R01570, EC 2.4.2.2). Catalysed by pyrimidine-nucleoside phosphorylase: deoA.
- dTTP => dTMP. dTTP + H2O <=> dTMP + Diphosphate (R11323, EC 3.6.1.-). Catalysed by nucleoside triphosphate pyrophosphatase: SOLI23_11460.
- UTP => UMP. UTP + H2O <=> UMP + Diphosphate (R00662, EC 3.6.1.-). Catalysed by nucleoside triphosphate pyrophosphatase: SOLI23_11460.
- CTP => CMP. CTP + H2O <=> CMP + Diphosphate (R00515, EC 3.6.1.-). Catalysed by nucleoside triphosphate pyrophosphatase: SOLI23_11460.
- Cytosine <=> Cytidine. Cytidine + Orthophosphate <=> Cytosine + alpha-D-Ribose 1-phosphate (R02296, EC 2.4.2.2). Catalysed by pyrimidine-nucleoside phosphorylase: deoA.
- Cytidine => CMP. ATP + Cytidine <=> ADP + CMP (R00513, EC 2.7.1.48). Catalysed by uridine kinase: SOLI23_07850, SOLI23_11195.
- Cytidine => CMP. UTP + Cytidine <=> UDP + CMP (R00516). Catalysed by uridine kinase: SOLI23_07850, SOLI23_11195.
- CMP <=> CDP. ATP + CMP <=> ADP + CDP (R00512, EC 2.7.4.25). Catalysed by CMP/dCMP kinase: SOLI23_04935.
- dCMP => dUMP. dCMP + H2O <=> dUMP + Ammonia (R01663, EC 3.5.4.12). Catalysed by dCMP deaminase: SOLI23_11115.
- Deoxycytidine => dCMP. ATP + Deoxycytidine <=> ADP + dCMP (R01666, EC 2.7.1.74). Catalysed by deoxyadenosine/deoxycytidine kinase: SOLI23_18445.
- dCMP <=> dCDP. ATP + dCMP <=> ADP + dCDP (R01665, EC 2.7.4.25). Catalysed by CMP/dCMP kinase: SOLI23_04935.
- 2'-Deoxy-5-hydroxymethylcytidine-5'-diphosphate => 2'-Deoxy-5-hydroxymethylcytidine-5'-triphosphate. 2'-Deoxy-5-hydroxymethylcytidine-5'-diphosphate + ATP <=> 2'-Deoxy-5-hydroxymethylcytidine-5'-triphosphate + ADP (R00139, EC 2.7.4.6). Catalysed by nucleoside-diphosphate kinase: SOLI23_05000.
- Deoxycytidine => Deoxyuridine. Deoxycytidine + H2O <=> Deoxyuridine + Ammonia (R02485, EC 3.5.4.5). Catalysed by cytidine deaminase: SOLI23_04265.
- Cytidine => CMP. GTP + Cytidine <=> GDP + CMP (R00517, EC 2.7.1.48). Catalysed by uridine kinase: SOLI23_07850, SOLI23_11195.
- Cytidine => CMP. dATP + Cytidine <=> dADP + CMP (R01548). Catalysed by uridine kinase: SOLI23_07850, SOLI23_11195.
- Cytidine => Uridine. Cytidine + H2O <=> Uridine + Ammonia (R01878, EC 3.5.4.5). Catalysed by cytidine deaminase: SOLI23_04265.
- Cytidine => CMP. dGTP + Cytidine <=> dGDP + CMP (R02091). Catalysed by uridine kinase: SOLI23_07850, SOLI23_11195.
- Cytidine => CMP. dCTP + Cytidine <=> dCDP + CMP (R02371). Catalysed by uridine kinase: SOLI23_07850, SOLI23_11195.
- Cytidine => CMP. dUTP + Cytidine <=> dUDP + CMP (R02372). Catalysed by uridine kinase: SOLI23_07850, SOLI23_11195.
- 2',3'-Cyclic UMP => 3'-UMP. 2',3'-Cyclic UMP + H2O <=> 3'-UMP (R03538, EC 3.1.4.16). Catalysed by 2',3'-cyclic-nucleotide 2'-phosphodiesterase / 3'-nucleotidase: SOLI23_04505, SOLI23_11690; 2',3'-cyclic-nucleotide 2'-phosphodiesterase: SOLI23_04010.
- 3'-UMP => Uridine. 3'-UMP + H2O <=> Uridine + Orthophosphate (R01877, EC 3.1.3.6). Catalysed by 2',3'-cyclic-nucleotide 2'-phosphodiesterase / 3'-nucleotidase: SOLI23_04505, SOLI23_11690.
- 2',3'-Cyclic CMP => 3'-CMP. 2',3'-Cyclic CMP + H2O <=> 3'-CMP (R03929, EC 3.1.4.16). Catalysed by 2',3'-cyclic-nucleotide 2'-phosphodiesterase / 3'-nucleotidase: SOLI23_04505, SOLI23_11690; 2',3'-cyclic-nucleotide 2'-phosphodiesterase: SOLI23_04010.
- 3'-CMP => Cytidine. 3'-CMP + H2O <=> Cytidine + Orthophosphate (R02370, EC 3.1.3.6). Catalysed by 2',3'-cyclic-nucleotide 2'-phosphodiesterase / 3'-nucleotidase: SOLI23_04505, SOLI23_11690.

Modules complete in this genome:
- Pyrimidine degradation, uracil => beta-alanine, thymine => 3-aminoisobutanoate (M00046)
- Pyrimidine ribonucleotide biosynthesis, UMP => UDP/UTP,CDP/CTP (M00052)
